Pathway: Citrate cycle (TCA cycle) - Streptomyces sp. ICC4
KEGG pathway stic00020
Organism: Streptomyces sp. ICC4 (Prokaryotes > Bacteria > Actinomycetota > Streptomyces)
Projected from a reference pathway through KEGG orthologs, so not all of it need apply to this organism.
Only part of this genome's gene assignments is listed here.
Class: Metabolism > Carbohydrate metabolism

The citrate cycle (TCA cycle, Krebs cycle) is an important aerobic pathway for the final steps of the oxidation of carbohydrates and fatty acids. The cycle starts with acetyl-CoA, the activated form of acetate, derived from glycolysis and pyruvate oxidation for carbohydrates and from beta oxidation of fatty acids. The two-carbon acetyl group in acetyl-CoA is transferred to the four-carbon compound of oxaloacetate to form the six-carbon compound of citrate. In a series of reactions two carbons in citrate are oxidized to CO2 and the reaction pathway supplies NADH for use in the oxidative phosphorylation and other metabolic processes. The pathway also supplies important precursor metabolites including 2-oxoglutarate. At the end of the cycle the remaining four-carbon part is transformed back to oxaloacetate. According to the genome sequence data, many organisms seem to lack genes for the full cycle, but contain genes for specific segments.

Citrate cycle, second carbon oxidation, 2-oxoglutarate => oxaloacetate (module M00011, complete in this genome):
1) 2-Oxoglutarate + Enzyme N6-(lipoyl)lysine => [Dihydrolipoyllysine-residue succinyltransferase] S-succinyldihydrolipoyllysine. 2-Oxoglutarate + Thiamin diphosphate <=> 3-Carboxy-1-hydroxypropyl-ThPP + CO2 (R00621, EC 1.2.4.2). Catalysed by multifunctional 2-oxoglutarate metabolism enzyme: kgd (DRB89_22595). Then: 3-Carboxy-1-hydroxypropyl-ThPP + Enzyme N6-(lipoyl)lysine <=> [Dihydrolipoyllysine-residue succinyltransferase] S-succinyldihydrolipoyllysine + Thiamin diphosphate (R03316, EC 1.2.4.2). Catalysed by multifunctional 2-oxoglutarate metabolism enzyme: kgd. Alternatively: 2-Oxoglutarate + Enzyme N6-(lipoyl)lysine <=> [Dihydrolipoyllysine-residue succinyltransferase] S-succinyldihydrolipoyllysine + CO2 (R01700, EC 1.2.4.2). Catalysed by multifunctional 2-oxoglutarate metabolism enzyme: kgd.
2) [Dihydrolipoyllysine-residue succinyltransferase] S-succinyldihydrolipoyllysine <=> Succinyl-CoA + Enzyme N6-(dihydrolipoyl)lysine. Succinyl-CoA + Enzyme N6-(dihydrolipoyl)lysine <=> CoA + [Dihydrolipoyllysine-residue succinyltransferase] S-succinyldihydrolipoyllysine (R02570, EC 2.3.1.61). Catalysed by multifunctional 2-oxoglutarate metabolism enzyme: kgd.
3) Enzyme N6-(dihydrolipoyl)lysine <=> Enzyme N6-(lipoyl)lysine. Enzyme N6-(dihydrolipoyl)lysine + NAD+ <=> Enzyme N6-(lipoyl)lysine + NADH + H+ (R07618, EC 1.8.1.4). Catalysed by dihydrolipoyl dehydrogenase: lpdA (DRB89_10625).
* Alternative to steps 1-2: 2-Oxoglutarate <=> Succinyl-CoA. 2 Reduced ferredoxin + Succinyl-CoA + CO2 + 2 H+ <=> 2 Oxidized ferredoxin + 2-Oxoglutarate + CoA (R01197, EC 1.2.7.11, 1.2.7.3). Catalysed by 2-oxoglutarate/2-oxoacid ferredoxin oxidoreductase subunit alpha: DRB89_26095; 2-oxoglutarate/2-oxoacid ferredoxin oxidoreductase subunit beta: DRB89_26100.
4) Succinyl-CoA <=> Succinate. ATP + Succinate + CoA <=> ADP + Orthophosphate + Succinyl-CoA (R00405, EC 6.2.1.5). Catalysed by succinyl-CoA synthetase alpha subunit: DRB89_09370; succinyl-CoA synthetase beta subunit: DRB89_09365.
5) Succinate <=> Fumarate. Quinone + Succinate <=> Hydroquinone + Fumarate (R02164, EC 1.3.5.1). Catalysed by succinate dehydrogenase flavoprotein subunit: DRB89_18540, DRB89_26980, DRB89_28080; succinate dehydrogenase iron-sulfur subunit: DRB89_18535, DRB89_26985, DRB89_28085.
6) Fumarate <=> (S)-Malate. (S)-Malate <=> Fumarate + H2O (R01082, EC 4.2.1.2). Catalysed by fumarate hydratase, class I: DRB89_16630; fumarate hydratase, class II: aspA (DRB89_17090).
7) (S)-Malate <=> Oxaloacetate. (S)-Malate + NAD+ <=> Oxaloacetate + NADH + H+ (R00342, EC 1.1.1.37). Catalysed by malate dehydrogenase: DRB89_09420.

Citrate cycle, first carbon oxidation, oxaloacetate => 2-oxoglutarate (module M00010, complete in this genome):
1) Oxaloacetate + Acetyl-CoA <=> Citrate. Citrate + CoA <=> Acetyl-CoA + H2O + Oxaloacetate (R00351, EC 2.3.3.1). Catalysed by citrate synthase: DRB89_02710, DRB89_16030, DRB89_16035, DRB89_25055.
2) Citrate <=> Isocitrate. Citrate <=> cis-Aconitate + H2O (R01325, EC 4.2.1.3). Catalysed by aconitate hydratase A / 2-methylisocitrate dehydratase: acnA (DRB89_03625). Then: Isocitrate <=> cis-Aconitate + H2O (R01900, EC 4.2.1.3). Catalysed by aconitate hydratase A / 2-methylisocitrate dehydratase: acnA. Alternatively: Citrate <=> Isocitrate (R01324, EC 4.2.1.3). Catalysed by aconitate hydratase A / 2-methylisocitrate dehydratase: acnA.
3) Isocitrate => 2-Oxoglutarate. Isocitrate + NADP+ <=> Oxalosuccinate + NADPH + H+ (R01899, EC 1.1.1.42). Catalysed by isocitrate dehydrogenase: DRB89_37315. Then: Oxalosuccinate <=> 2-Oxoglutarate + CO2 (R00268, EC 1.1.1.42). Catalysed by isocitrate dehydrogenase: DRB89_37315. Alternatively: Isocitrate + NADP+ <=> 2-Oxoglutarate + CO2 + NADPH + H+ (R00267, EC 1.1.1.42). Catalysed by isocitrate dehydrogenase: DRB89_37315.

Pyruvate oxidation, pyruvate => acetyl-CoA (module M00307, complete in this genome):
1) Pyruvate + Thiamin diphosphate => 2-(alpha-Hydroxyethyl)thiamine diphosphate. Pyruvate + Thiamin diphosphate <=> 2-(alpha-Hydroxyethyl)thiamine diphosphate + CO2 (R00014, EC 1.2.4.1). Catalysed by pyruvate dehydrogenase E1 component: aceE (DRB89_00550), aceE (DRB89_10640).
2) 2-(alpha-Hydroxyethyl)thiamine diphosphate + Enzyme N6-(lipoyl)lysine <=> [Dihydrolipoyllysine-residue acetyltransferase] S-acetyldihydrolipoyllysine + Thiamin diphosphate (R03270, EC 1.2.4.1). Catalysed by pyruvate dehydrogenase E1 component: aceE.
3) [Dihydrolipoyllysine-residue acetyltransferase] S-acetyldihydrolipoyllysine <=> Acetyl-CoA + Enzyme N6-(dihydrolipoyl)lysine. Acetyl-CoA + Enzyme N6-(dihydrolipoyl)lysine <=> CoA + [Dihydrolipoyllysine-residue acetyltransferase] S-acetyldihydrolipoyllysine (R02569, EC 2.3.1.12). Catalysed by pyruvate dehydrogenase E2 component (dihydrolipoyllysine-residue acetyltransferase): sucB (DRB89_10630).
* Alternative to steps 1-3: Pyruvate => Acetyl-CoA. Pyruvate + CoA + NAD+ <=> Acetyl-CoA + CO2 + NADH + H+ (R00209, EC 1.2.1.104). Catalysed by pyruvate dehydrogenase E1 component: aceE; dihydrolipoyl dehydrogenase: lpdA; pyruvate dehydrogenase E2 component (dihydrolipoyllysine-residue acetyltransferase): sucB. Alternatively: 2 Reduced ferredoxin + Acetyl-CoA + CO2 + 2 H+ <=> 2 Oxidized ferredoxin + Pyruvate + CoA (R01196, EC 1.2.7.11). Catalysed by 2-oxoglutarate/2-oxoacid ferredoxin oxidoreductase subunit alpha: DRB89_26095; 2-oxoglutarate/2-oxoacid ferredoxin oxidoreductase subunit beta: DRB89_26100.
4) Enzyme N6-(dihydrolipoyl)lysine <=> Enzyme N6-(lipoyl)lysine. Reaction R07618 (lpdA), as in step 3 of module M00011.

Further reactions:
* Oxaloacetate => Phosphoenolpyruvate. GTP + Oxaloacetate <=> GDP + Phosphoenolpyruvate + CO2 (R00431, EC 4.1.1.32). Catalysed by phosphoenolpyruvate carboxykinase (GTP): DRB89_18330.
* Oxaloacetate => Phosphoenolpyruvate. ITP + Oxaloacetate <=> IDP + Phosphoenolpyruvate + CO2 (R00726, EC 4.1.1.32). Catalysed by phosphoenolpyruvate carboxykinase (GTP): DRB89_18330.

Modules complete in this genome:
* Citrate cycle, first carbon oxidation, oxaloacetate => 2-oxoglutarate (M00010)
* Citrate cycle, second carbon oxidation, 2-oxoglutarate => oxaloacetate (M00011)
* Gluconeogenesis, oxaloacetate => fructose-6P (M00003)
* Pyruvate oxidation, pyruvate => acetyl-CoA (M00307)
